# Vancomycin resistance - Streptococcus equi subsp. zooepidemicus CY
KEGG pathway sequ01502
Organism: Streptococcus equi subsp. zooepidemicus CY (Prokaryotes > Bacteria > Bacilli > Streptococcus)
Derived from the reference map by orthology, which does not show that the pathway is active here.
Class: Human Diseases > Drug resistance: antimicrobial

## Genes
* Q426_06115: D-alanine--D-alanine ligase [K01921; EC 6.3.2.4]
* Q426_07445: alanine racemase [K01775; EC 5.1.1.1]
* Q426_06110: UDP-N-acetylmuramoyl-tripeptide--D-alanyl-D-alanine ligase [K01929; EC 6.3.2.10]
* Q426_00930: phospho-N-acetylmuramoyl-pentapeptide-transferase [K01000; EC 2.7.8.13]
* Q426_06340: UDP diphospho-muramoylpentapeptide beta-N-acetylglucosaminyltransferase [K02563; EC 2.4.1.227]
* Q426_07305: D-alanyl-D-alanine carboxypeptidase [K07260; EC 3.4.17.14]
